L_salivarius (behzadk/ParaGEM): Lipids
Organism: an organism or community that the file does not name
11 reactions and 2 genes.
The model file names no subsystems; reactions are grouped by the subsystem or pathway that their identifiers have in BiGG, VMH, KEGG or MetaCyc, so a group may be only a fragment of its pathway.

- ATP + CoA + Fatty acid (Iso-C14:0) -> AMP + Diphosphate + Iso C140 CoA in the cytosol. Fatty acid  CoA ligase  Iso C140, no gene assigned.
- 0.1 Palmitoyl-CoA (n-C16:0CoA) + 0.03 Tetradecanoyl-CoA (n-C14:0CoA) + 0.01 1 Acyl sn glycerol 3 phsophate + 0.07 Iso C170 CoA + 0.17 Anteiso C170 CoA + 0.01 Iso C140 CoA + 0.2 Iso C150 CoA + 0.34 Anteiso C150 CoA + 0.05 Iso C160 CoA + 0.03 Stearyl CoA n C180CoA <-> CoA + 0.01 1 2 diacyl sn glycerol 3 phosphate in the cytosol. 1 acylglycerol 3 phosphate O acyltransferase, encoded by KRM70396_1.
- H2O + 0.01 1 2 diacyl sn glycerol 3 phosphate -> Phosphate + 0.01 1 2 diacylglycerol in the cytosol. Phosphatidic acid phosphatase, no gene assigned.
- ATP + 0.01 1 2 diacylglycerol -> ADP + H+ + 0.01 1 2 diacyl sn glycerol 3 phosphate in the cytosol. Diacylglycerol kinase, encoded by KRM70804_1.
- 2 UDPglucose + 0.01 1 2 diacylglycerol -> 2 H+ + 2 UDP + 0.01 Diglucosyl 1 2 diacylglycerol in the cytosol. UDP glucosyltransferase  diglucosyl, no gene assigned.
- Glycerol 3-phosphate + 0.1 Palmitoyl-CoA (n-C16:0CoA) + 0.03 Tetradecanoyl-CoA (n-C14:0CoA) + 0.07 Iso C170 CoA + 0.17 Anteiso C170 CoA + 0.01 Iso C140 CoA + 0.2 Iso C150 CoA + 0.34 Anteiso C150 CoA + 0.05 Iso C160 CoA + 0.03 Stearyl CoA n C180CoA -> CoA + 0.01 1 Acyl sn glycerol 3 phsophate in the cytosol. Glycerol 3 phosphate O acyltransferase, no gene assigned.
- ATP + CoA + Fatty acid (Anteiso-C15:0) -> AMP + Diphosphate + Anteiso C150 CoA in the cytosol. Fatty acid  CoA ligase  anteiso C150, no gene assigned.
- ATP + CoA + Fatty acid (Iso-C15:0) -> AMP + Diphosphate + Iso C150 CoA in the cytosol. Fatty acid  CoA ligase  Iso C150, no gene assigned.
- ATP + CoA + Fatty acid (iso-C16:0) -> AMP + Diphosphate + Iso C160 CoA in the cytosol. Fatty acid  CoA ligase  Iso C160, no gene assigned.
- ATP + CoA + Fatty acid (Anteiso-C17:0) -> AMP + Diphosphate + Anteiso C170 CoA in the cytosol. Fatty acid  CoA ligase  anteiso C170, no gene assigned.
- ATP + CoA + Fatty acid (Iso-C17:0) -> AMP + Diphosphate + Iso C170 CoA in the cytosol. Fatty acid  CoA ligase  Iso C170, no gene assigned.

Genes: KRM70396_1, KRM70804_1